# Cardiolipin Biosynthesis CL(22:5(4Z,7Z,10Z,13Z,16Z)/18:4(6Z,9Z,12Z,15Z)/18:4(6Z,9Z,12Z,15Z)/22:6(4Z,7Z,10Z,13Z,16Z,19Z)) (SMP0244731)

Organism: Homo sapiens
Category: Metabolite Pathway / Metabolic

## Summary
Cardiolipin (CL) is an important component of the inner mitochondrial membrane where it constitutes about 20% of the total lipid composition. It is essential for the optimal function of numerous enzymes that are involved in mitochondrial energy metabolism (Wikipedia). Cardiolipin biosynthesis occurs mainly in the mitochondria, but there also exists an alternative synthesis route for CDP-diacylglycerol that takes place in the endoplasmic reticulum. This second route may supplement this pathway. All membrane-localized enzymes are coloured dark green in the image. First, dihydroxyacetone phosphate (or glycerone phosphate) from glycolysis is used by the cytosolic enzyme glycerol-3-phosphate dehydrogenase [NAD(+)] to synthesize sn-glycerol 3-phosphate. Second, the mitochondrial outer membrane enzyme glycerol-3-phosphate acyltransferase esterifies an acyl-group to the sn-1 position of sn-glycerol 3-phosphate to form 1-acyl-sn-glycerol 3-phosphate (lysophosphatidic acid or LPA). Third, the enzyme 1-acyl-sn-glycerol-3-phosphate acyltransferase converts LPA into phosphatidic acid (PA or 1,2-diacyl-sn-glycerol 3-phosphate) by esterifying an acyl-group to the sn-2 position of the glycerol backbone. PA is then transferred to the inner mitochondrial membrane to continue cardiolipin synthesis. Fourth, magnesium-dependent phosphatidate cytidylyltransferase catalyzes the conversion of PA into CDP-diacylglycerol. Fifth, CDP-diacylglycerol--glycerol-3-phosphate 3-phosphatidyltransferase synthesizes phosphatidylglycerophosphate (PGP). Sixth, phosphatidylglycerophosphatase and protein-tyrosine phosphatase dephosphorylates PGP to form phosphatidylglycerol (PG). Last, cardiolipin synthase catalyzes the synthesis of cardiolipin by transferring a phosphatidyl group from a second CDP-diacylglycerol to PG. It requires a divalent metal cation cofactor.

## Reactions among these elements
1. Dihydroxyacetone phosphate + NADH => Glycerol 3-phosphate + NAD; enzyme: Glycerol-3-phosphate dehydrogenase [NAD(+)], cytoplasmic (GPD1)
2. Osbondoyl-CoA + Glycerol 3-phosphate => Coenzyme A + LysoPA(22:5(4Z,7Z,10Z,13Z,16Z)/0:0); enzyme: Glycerol-3-phosphate acyltransferase (GPAM)

## Proteins
Glycerol-3-phosphate dehydrogenase [NAD(+)], cytoplasmic (GPD1, P21695); 1-Acyl-sn-glycerol-3-phosphate acyltransferase epsilon (AGPAT5, Q9NUQ2); Phosphatidate cytidylyltransferase 2 (CDS2, O95674); CDP-diacylglycerol--glycerol-3-phosphate 3-phosphatidyltransferase, mitochondrial (PGS1, Q32NB8); Phosphatidylglycerophosphatase and protein-tyrosine phosphatase 1 (PTPMT1, Q8WUK0); Cardiolipin synthase (CRLS1, Q9UJA2); Glycerol-3-phosphate acyltransferase

## Genes in the diagram
GPAM

## Metabolites
Coenzyme A; Cytidine monophosphate; Cytidine triphosphate; Dihydroxyacetone phosphate; Glycerol 3-phosphate; Hydrogen Ion; LysoPA(22:5(4Z,7Z,10Z,13Z,16Z)/0:0); NAD; NADH; Osbondoyl-CoA; PA(22:5(4Z,7Z,10Z,13Z,16Z)/18:4(6Z,9Z,12Z,15Z)); PG(16:0/16:0); Phosphate; Pyrophosphate; Stearidonoyl-CoA; Water

## References
PMID 16678169, PMID 21173190, PMID 22409430, PMID 18238778, PMID 24549054, PMID 7772607, PMID 14702039, PMID 17974005